Gut microbiome atlas model msp_0158: Glycolysis / Gluconeogenesis
Organism: [Eubacterium] sp. CAG:252 (metagenomic species pangenome msp_0158)
21 reactions.
The model file names no subsystems; reactions are grouped by the subsystem or pathway that their identifiers have in BiGG, VMH, KEGG or MetaCyc, so a group may be only a fragment of its pathway.

1. ATP:oxaloacetate carboxy-lyase (transphosphorylating), EC 4.1.1.49
   ATP + Oxaloacetate + H+ -> ADP + CO2 + Phosphoenolpyruvate  (cytosol)

2. ATP:pyruvate O2-phosphotransferase, EC 2.7.1.40
   ADP + Phosphoenolpyruvate -> ATP + Pyruvate  (cytosol)

3. pyruvate:thiamin diphosphate acetaldehydetransferase, EC 1.2.4.1, 2.2.1.6, 4.1.1.1
   Pyruvate + TPP + H+ -> CO2 + 2-Hydroxyethyl-ThPP  (cytosol)

4. (S)-Lactate:NAD+ oxidoreductase, EC 1.1.1.27
   NADH + Pyruvate + H+ -> NAD + L-Lactate  (cytosol)

5. pyruvate:ferredoxin 2-oxidoreductase (CoA-acetylating), EC 1.2.7.1
   CoA + Pyruvate + 2 Oxidizedferredoxin -> CO2 + Acetyl-CoA + 2 H+ + 2 Reducedferredoxin  (cytosol)

6. acetyl-CoA:enzyme N6-(dihydrolipoyl)lysine S-acetyltransferase, EC 2.3.1.12
   Acetyl-CoA + Dihydrolipoamide <-> CoA + S-Acetyldihydrolipoamide  (cytosol)

7. 2-Phospho-D-glycerate hydro-lyase, EC 4.2.1.11
   2-Phospho-D-glycerate <-> H2O + Phosphoenolpyruvate  (cytosol)

8. Ethanol:NAD+ oxidoreductase, EC 1.1.1.1, 1.1.1.71
   NAD + Ethanol <-> NADH + H+ + Acetaldehyde  (cytosol)

9. Acetaldehyde:NAD+ oxidoreductase, EC 1.2.1.3, 1.2.1.5
   H2O + NAD + Acetaldehyde -> NADH + Acetate + 2 H+  (cytosol)

10. Acetate:CoA ligase (AMP-forming), EC 6.2.1.1
   ATP + CoA + Acetate + H+ -> PPi + AMP + Acetyl-CoA  (cytosol)

11. alpha-D-Glucose 1-phosphate 1,6-phosphomutase, EC 5.4.2.2, 5.4.2.5
   Glucose-1-phosphate <-> D-glucose-6-phosphate  (cytosol)

12. alpha-D-Glucose 6-phosphate ketol-isomerase, EC 5.1.3.15, 5.3.1.9
   D-glucose-6-phosphate <-> beta-D-Glucose 6-phosphate  (cytosol)

13. beta-D-Glucose 6-phosphate ketol-isomerase, EC 5.3.1.9
   beta-D-Glucose 6-phosphate <-> D-fructose-6-phosphate  (cytosol)

14. D-Glyceraldehyde-3-phosphate ketol-isomerase, EC 5.3.1.1
   Glyceraldehyde3-phosphate <-> Glycerone-phosphate  (cytosol)

15. D-Glyceraldehyde-3-phosphate:NAD+ oxidoreductase(phosphorylating), EC 1.2.1.12, 1.2.1.13, 1.2.1.59
   NAD + Phosphate + Glyceraldehyde3-phosphate <-> NADH + 1,3-Bisphospho-D-glycerate  (cytosol)

16. ATP:3-phospho-D-glycerate 1-phosphotransferase, EC 2.7.2.3
   ADP + 1,3-Bisphospho-D-glycerate -> ATP + H+ + 3-Phosphoglycerate  (cytosol)

17. 2-Phospho-D-glycerate 2,3-phosphomutase, EC 5.4.2.1, 5.4.2.4
   2-Phospho-D-glycerate <-> 3-Phosphoglycerate  (cytosol)

18. alpha-D-Glucose 1-epimerase, EC 5.1.3.3
   D-Glucose <-> beta-D-Glucose  (cytosol)

19. ATP:D-glucose 6-phosphotransferase, EC 2.7.1.1, 2.7.1.2
   ATP + beta-D-Glucose -> ADP + beta-D-Glucose 6-phosphate  (cytosol)

20. Arbutin 6-phosphate glucohydrolase, EC 3.2.1.86
   H2O + Arbutin-6P -> Quinol + beta-D-Glucose 6-phosphate  (cytosol)

21. Salicin 6-phosphate glucohydrolase, EC 3.2.1.86
   H2O + Salicin-6P -> beta-D-Glucose 6-phosphate + Saligenin  (cytosol)